# Cardiolipin Biosynthesis CL(13:0/i-15:0/i-15:0/i-18:0) (SMP0197910)

Organism: Homo sapiens
Category: Metabolite Pathway / Metabolic

## Summary
Cardiolipin (CL) is an important component of the inner mitochondrial membrane where it constitutes about 20% of the total lipid composition. It is essential for the optimal function of numerous enzymes that are involved in mitochondrial energy metabolism (Wikipedia). Cardiolipin biosynthesis occurs mainly in the mitochondria, but there also exists an alternative synthesis route for CDP-diacylglycerol that takes place in the endoplasmic reticulum. This second route may supplement this pathway. All membrane-localized enzymes are coloured dark green in the image. First, dihydroxyacetone phosphate (or glycerone phosphate) from glycolysis is used by the cytosolic enzyme glycerol-3-phosphate dehydrogenase [NAD(+)] to synthesize sn-glycerol 3-phosphate. Second, the mitochondrial outer membrane enzyme glycerol-3-phosphate acyltransferase esterifies an acyl-group to the sn-1 position of sn-glycerol 3-phosphate to form 1-acyl-sn-glycerol 3-phosphate (lysophosphatidic acid or LPA). Third, the enzyme 1-acyl-sn-glycerol-3-phosphate acyltransferase converts LPA into phosphatidic acid (PA or 1,2-diacyl-sn-glycerol 3-phosphate) by esterifying an acyl-group to the sn-2 position of the glycerol backbone. PA is then transferred to the inner mitochondrial membrane to continue cardiolipin synthesis. Fourth, magnesium-dependent phosphatidate cytidylyltransferase catalyzes the conversion of PA into CDP-diacylglycerol. Fifth, CDP-diacylglycerol--glycerol-3-phosphate 3-phosphatidyltransferase synthesizes phosphatidylglycerophosphate (PGP). Sixth, phosphatidylglycerophosphatase and protein-tyrosine phosphatase dephosphorylates PGP to form phosphatidylglycerol (PG). Last, cardiolipin synthase catalyzes the synthesis of cardiolipin by transferring a phosphatidyl group from a second CDP-diacylglycerol to PG. It requires a divalent metal cation cofactor.

## Reactions among these elements
1. Dihydroxyacetone phosphate + NADH => Glycerol 3-phosphate + NAD; catalysed by Glycerol-3-phosphate dehydrogenase [NAD(+)], cytoplasmic (GPD1)

## Proteins
Glycerol-3-phosphate dehydrogenase [NAD(+)], cytoplasmic (GPD1, P21695); 1-Acyl-sn-glycerol-3-phosphate acyltransferase epsilon (AGPAT5, Q9NUQ2); Phosphatidate cytidylyltransferase 2 (CDS2, O95674); CDP-diacylglycerol--glycerol-3-phosphate 3-phosphatidyltransferase, mitochondrial (PGS1, Q32NB8); Phosphatidylglycerophosphatase and protein-tyrosine phosphatase 1 (PTPMT1, Q8WUK0); Cardiolipin synthase (CRLS1, Q9UJA2); Glycerol-3-phosphate acyltransferase

## Genes in the diagram
GPAM

## Metabolites
CDP-DG(i-15:0/i-18:0); Coenzyme A; Cytidine monophosphate; Cytidine triphosphate; Dihydroxyacetone phosphate; Glycerol 3-phosphate; Hydrogen Ion; Isopentadecanoyl-CoA; NAD; NADH; PG(16:0/16:0); Phosphate; Pyrophosphate; Tridecanoyl-CoA; Water

## References
PMID 16678169, PMID 21173190, PMID 22409430, PMID 16460752, PMID 24549054, PMID 7772607, PMID 14702039, PMID 17974005